One subsystem of AGORA2 Actinobacillus pleuropneumoniae S8, a genome-scale metabolic model of Actinobacillus pleuropneumoniae S8, version 2.01: 21 reactions and 26 genes.

1. Deoxyribokinase, EC 2.7.1.15
   ATP + 2-deoxy-D-ribose -> 2-deoxy-D-ribose 5-phosphate(2-) + ADP + H+  (cytosol)
   Genes: B838_RS0104965 or rbsK
   Rhea 30874; KEGG R02750; MetaNetX MNXR97781

2. 2-Deoxy-D-ribose-5-phosphate acetaldehyde-lyase, EC 4.1.2.4
   2-deoxy-D-ribose 5-phosphate(2-) <-> Acetaldehyde + Glyceraldehyde 3-phosphate  (cytosol)
   Genes: WP_005599987.1 or B838_RS0106030
   MetaNetX MNXR50871

3. 2-dehydro-3-deoxy-D-gluconate-6-phosphate, EC 4.1.2.14
   2-Dehydro-3-deoxy-D-gluconate 6-phosphate <-> Glyceraldehyde 3-phosphate + Pyruvate  (cytosol)
   Genes: 1224142.3.1189_1.peg
   MetaNetX MNXR55318

4. Transaldolase, EC 2.2.1.2
   Glyceraldehyde 3-phosphate + Sedoheptulose 7-phosphate <-> D-Erythrose 4-phosphate + D-Fructose 6-phosphate  (cytosol)
   Genes: 1224142.3.472_41.peg
   KEGG R01827; MetaNetX MNXR104715

5. Sedoheptulose 1,7-bisphosphate D-glyceraldehyde-3-phosphate-lyase, EC 4.1.2.13
   Sedoheptulose 1,7-bisphosphate <-> Dihydroxyacetone phosphate + D-Erythrose 4-phosphate  (cytosol)
   Genes: B838_RS0102705
   MetaNetX MNXR2186

6. Transketolase, EC 2.2.1.1
   D-Erythrose 4-phosphate + D-xylulose 5-phosphate(2-) <-> D-Fructose 6-phosphate + Glyceraldehyde 3-phosphate  (cytosol)
   Genes: 1224142.3.1790_42.peg
   KEGG R01830; MetaNetX MNXR104869

7. D-xylulose-5-phosphate:thiamin diphosphate glycolaldehydetransferase
   H+ + Thiamine diphosphate + D-xylulose 5-phosphate(2-) <-> alpha,beta-Dihydroxyethyl-ThDP + Glyceraldehyde 3-phosphate  (cytosol)
   Genes: dxs

8. Transketolase, EC 2.2.1.1
   alpha-D-Ribose 5-phosphate + D-xylulose 5-phosphate(2-) <-> Glyceraldehyde 3-phosphate + Sedoheptulose 7-phosphate  (cytosol)
   Genes: 1224142.3.1790_42.peg
   MetaNetX MNXR104868

9. ATPSedoheptulose 7-phosphate 1-phosphotransferase, EC 2.7.1.11
   ATP + Sedoheptulose 7-phosphate -> ADP + H+ + Sedoheptulose 1,7-bisphosphate  (cytosol)
   Genes: B838_RS0105905
   MetaNetX MNXR4174

10. 2-Deoxy-D-Ribose 1-Phosphate 1, 5-Phosphomutase Ec:5.4.2.7
   2-Deoxy-D-ribose 1-phosphate <-> 2-deoxy-D-ribose 5-phosphate(2-)  (cytosol)
   Genes: B838_RS0101395
   MetaNetX MNXR4396

11. D-Glucono-1,5-lactone lactonohydrolase, EC 3.1.1.17
   Gluconolactone + H2O <-> D-gluconate + H+  (cytosol)
   Genes: WP_005598895.1 or B838_RS0109375
   MetaNetX MNXR5689

12. gluconokinase, EC 2.7.1.12
   ATP + D-gluconate -> 6-Phospho-D-gluconate + ADP + H+  (cytosol)
   Genes: B838_RS0105000 or B838_RS0105000
   Rhea 19436; KEGG R01737; MetaNetX MNXR100390

13. Phosphogluconate Dehydrogenase, EC 1.1.1.351, 1.1.1.44
   6-Phospho-D-gluconate + NADP+ -> CO2 + NADPH + D-ribulose 5-phosphate(2-)  (cytosol)
   Genes: 1224142.3.586_18.peg
   Rhea 10119; KEGG R01528; MetaNetX MNXR100389

14. Ribulose 5-Phosphate 3-Epimerase, EC 5.1.3.1
   D-ribulose 5-phosphate(2-) <-> D-xylulose 5-phosphate(2-)  (cytosol)
   Genes: (WP_005613376.1 or B838_RS0110520) or (B838_RS0110675 or WP_005605355.1)
   KEGG R01529; MetaNetX MNXR104083

15. glucose 6-phosphate dehydrogenase
   D-Glucose 6-phosphate + NADP+ -> 6-phospho-D-glucono-1,5-lactone + H+ + NADPH  (cytosol)
   Genes: B838_RS0103060 or WP_005601875.1

16. 6-Phosphogluconolactonase, EC 3.1.1.31
   6-phospho-D-glucono-1,5-lactone + H2O -> 6-Phospho-D-gluconate + H+  (cytosol)
   Genes: 1224142.3.590_31.peg
   Rhea 12559; KEGG R02035; MetaNetX MNXR102539

17. ATP:Sedoheptulose 1-Phosphotransferase, EC 2.7.1.3
   Sedoheptulose + ATP <-> Sedoheptulose 1-phosphate + ADP + H+  (cytosol)
   Genes: B838_RS0110160
   KEGG R03819

18. Phosphopentomutase, EC 5.4.2.-, 5.4.2.2, 5.4.2.7
   alpha-D-Ribose 1-phosphate <-> alpha-D-Ribose 5-phosphate  (cytosol)
   Genes: B838_RS0101395
   MetaNetX MNXR103115

19. Phosphoribosylpyrophosphate Synthetase, EC 2.7.6.1
   ATP + alpha-D-Ribose 5-phosphate <-> AMP + H+ + 5-Phospho-alpha-D-ribose 1-diphosphate  (cytosol)
   Genes: B838_RS0100735 or DRF63_RS04140
   MetaNetX MNXR103215

20. Ribokinase, EC 2.7.1.15
   ATP + D-ribose -> ADP + H+ + alpha-D-Ribose 5-phosphate  (cytosol)
   Genes: B838_RS0104965 or rbsK
   MetaNetX MNXR103431

21. Xylulokinase, EC 2.7.1.17
   ATP + D-xylulose -> ADP + H+ + D-xylulose 5-phosphate(2-)  (cytosol)
   Genes: B838_RS0101425
   KEGG R01639; MetaNetX MNXR105255

Subsystem: Pentose phosphate pathway